One subsystem of filtered-Reactions.tbl (DriesClose/Validation-PaRMMoSaHN), a genome-scale metabolic model of an organism or community that the file does not name: 10 reactions and 7 genes.

reaction | equation | compartment | EC | gene rule | PMID
D-Glucosamine 1-phosphate 1,6-phosphomutase | D-Glucosamine1-phosphate <-> D-Glucosamine phosphate | cytosol | 5.4.2.10 | BCPNCO_02660 | -
N-Acetyl-D-galactosamine 6-phosphate amidohydrolase | H2O + N-Acetyl-D-galactosamine 6-phosphate <-> Acetate + D-Galactosamine 6-phosphate | cytosol | 3.5.1.25, 3.5.1.80 | BCPNCO_01080 | -
Acetyl-CoA:D-glucosamine-1-phosphate N-acetyltransferase | Acetyl-CoA + D-Glucosamine1-phosphate -> H+ + CoA + N-Acetyl-D-glucosamine1-phosphate | cytosol | 2.3.1.157 | BCPNCO_16470 | -
UTP:N-acetyl-alpha-D-glucosamine-1-phosphate uridylyltransferase | UTP + N-Acetyl-D-glucosamine1-phosphate <-> PPi + UDP-N-acetylglucosamine | cytosol | 2.7.7.23 | BCPNCO_16470 | -
Phosphoenolpyruvate:UDP-N-acetyl-D-glucosamine 1-carboxyvinyl-transferase | Phosphoenolpyruvate + UDP-N-acetylglucosamine -> Phosphate + UDP-N-acetylglucosamine enolpyruvate | cytosol | 2.5.1.7 | BCPNCO_14650 or BCPNCO_18065 | -
UDP-N-acetylmuramate:NADP+ oxidoreductase | H+ + NADH + UDP-N-acetylglucosamine enolpyruvate -> NAD + UDP-MurNAc | cytosol | 1.3.1.98, 1.1.1.158 | BCPNCO_02790 | -
UDP-N-acetylmuramate:NADP+ oxidoreductase | H+ + NADPH + UDP-N-acetylglucosamine enolpyruvate -> NADP + UDP-MurNAc | cytosol | 1.3.1.98, 1.1.1.158 | BCPNCO_02790 | -
N-acetylmuramate 6-phosphate hydro-lyase (N-acetyl-D-glucosamine 6-phosphate forming) | H2O + MurNAc 6-phosphate -> H+ + D-Lactate + N-Acetyl-D-glucosamine 6-phosphate | cytosol | 4.2.1.126 | BCPNCO_01010 | -
N-Acetyl-D-glucosamine-6-phosphate amidohydrolase | H2O + N-Acetyl-D-glucosamine 6-phosphate -> Acetate + D-Glucosamine phosphate | cytosol | 3.5.1.25, 3.5.1.80 | BCPNCO_01080 | -
N-acetylmuramate 6-phosphate hydro-lyase (N-acetyl-D-glucosamine 6-phosphate forming) | H2O + 2-acetamido-3-O-[(1R)-1-carboxylatoethyl]-2-deoxy-6-O-phosphonato-beta-D-glucopyranose -> D-Lactate + N-Acetyl-D-glucosamine 6-phosphate | cytosol | 4.2.1.126 | BCPNCO_01010 | -

Genes: BCPNCO_16470, BCPNCO_14650, BCPNCO_18065, BCPNCO_01080, BCPNCO_02660, BCPNCO_02790, BCPNCO_01010

Subsystem: peptidoglycan recycling I